AGORA 1.03 Bordetella hinzii OH87 BAL007II: Naphthalene degradation
Organism: Bordetella hinzii OH87 BAL007II
3 reactions and 2 genes.

1. salicylate,NADH:oxygen oxidoreductase (HSNOOX)
   4-Hydroxymethylsalicylate + 2 proton + Nicotinamide adenine dinucleotide - reduced + O2 <=> 4-Hydroxymethylcatechol + carbon dioxide + Water + Nicotinamide adenine dinucleotide  (cytosol)
   Genes: g.240068.CDS.1638 or g.240068.CDS.825

2. salicylate,NADH:oxygen oxidoreductase (MCREAOOX)
   2 proton + m-Cresotic acid + Nicotinamide adenine dinucleotide - reduced + O2 => 4-Methylcatechol + carbon dioxide + Water + Nicotinamide adenine dinucleotide  (cytosol)
   Genes: g.240068.CDS.825 or g.240068.CDS.1638

3. salicylate,NADH:oxygen oxidoreductase (SNOOX)
   3-Methylsalicylate + 2 proton + Nicotinamide adenine dinucleotide - reduced + O2 => 3-Methylcatechol + carbon dioxide + Water + Nicotinamide adenine dinucleotide  (cytosol)
   Genes: g.240068.CDS.825 or g.240068.CDS.1638